CP061848 (sDiegoMart/coralme), a genome-scale metabolic model of an organism or community that the file does not name: subsystems with one or two reactions
The model file names no subsystems; reactions are grouped by the subsystem or pathway that their identifiers have in BiGG, VMH, KEGG or MetaCyc, so a group may be only a fragment of its pathway.

Glycolysis
1. Dehydrogluconokinase, EC 2.7.1.13, 2.7.1.45
   ATP + 2 H+ + 2-Dehydro-D-gluconate => ADP + 6-Phospho-2-dehydro-D-gluconate  (cytosol)
   Genes: G_PA14_35340
2. Phosphogluconate 2 dehydrogenase, EC 1.1.1.43
   NADPH + 6-Phospho-2-dehydro-D-gluconate <=> 2 H+ + NADP+ + 6-Phospho-D-gluconate  (cytosol)
   Genes: G_PA14_35320

IMP Biosynthesis
1. Phosphoribosylaminoimidazole carboxylase, EC 4.1.1.21, 5.4.99.18, 6.3.4.18
   CO2 + 5-amino-1-(5-phospho-D-ribosyl)imidazole <=> H+ + 5-amino-1-(5-phospho-D-ribosyl)imidazole-4-carboxylate  (cytosol)
   Genes: G_PA14_71600 and G_PA14_71620

Methylglyoxal Metabolism
1. Aldose reductase (methylglyoxal), EC 1.1.1.-, 1.1.1.346
   H+ + NADPH + Methylglyoxal => NADP+ + Acetol  (cytosol)
   Genes: G_PA14_09980 or G_PA14_53850
2. Hydroxyacylglutathione hydrolase, EC 3.1.2.6
   H2O + (R)-S-Lactoylglutathione => H+ + D-Lactate + Reduced glutathione  (cytosol)
   Genes: G_PA14_41080

beta-Alanine metabolism
1. B alanine pyruvate aminotransferase, EC 2.6.1.18
   Pyruvate + Beta-Alanine <=> Malonate semialdehyde + L-Alanine  (cytosol)
   Genes: G_PA14_01620

Sulfur metabolism
1. Adenosine 5'-phosphosulfate reductase;, EC 1.8.4.10, 1.8.4.8
   Adenosine 5'-phosphosulfate + Reduced thioredoxin => 2 H+ + AMP + Sulfite + Oxidized thioredoxin  (cytosol)
   Genes: G_PA14_41840 and G_PA14_69200
2. FMNH2 dependent monooxygenase, EC 1.14.14.5
   O2 + Reduced FMN + Taurine => H2O + H+ + Sulfite + FMN + Aminoacetaldehyde  (cytosol)
   Genes: G_PA14_19560

Glycine, serine and threonine metabolism
1. Betaine-aldehyde dehydrogenase, EC 1.2.1.8
   H2O + NAD+ + Betaine aldehyde => 2 H+ + NADH + Glycine betaine  (cytosol)
   Genes: G_PA14_70950
2. DABAAT, EC 2.6.1.76
   H+ + 2-Oxoglutarate + L-2,4-Diaminobutanoate <=> L-Glutamate + L-Aspartate 4-semialdehyde  (cytosol)
   Genes: G_PA14_33500

Nucleotide Metabolism
1. CTP synthase  NH3, EC 6.3.4.2
   ATP + Ammonium + UTP => ADP + Phosphate + 2 H+ + CTP  (cytosol)
   Genes: G_PA14_17290

Pyrimidine metabolism
1. DCTP deaminase, EC 3.5.4.13
   H2O + H+ + CTP => Ammonium + UTP  (cytosol)
   Genes: G_PA14_19090

Folate biosynthesis
1. Dihydroneopterin aldolase, EC 4.1.2.25
   Dihydroneopterin => Glycolaldehyde + 2 Amino 4 hydroxy 6 hydroxymethyl 7 8 dihydropteridine  (cytosol)
   Genes: G_PA14_07590
2. Tetrahydrofolate:L-glutamate gamma-ligase (ADP-forming), EC 6.3.2.12, 6.3.2.17
   ATP + L-Glutamate + 5,6,7,8-Tetrahydrofolate <=> ADP + Phosphate + H+ + THF-L-glutamate  (cytosol)
   Genes: G_PA14_23880

Riboflavin metabolism
1. GTP cyclohydrolase II, EC 3.5.4.25
   3 H2O + GTP => 2 H+ + Diphosphate + Formate + 2 5 Diamino 6 hydroxy 4 5 phosphoribosylamino pyrimidine  (cytosol)
   Genes: G_PA14_11510
2. Diaminohydroxyphosphoribosylaminopyrimidine deaminase, EC 1.1.1.193, 3.5.4.26
   H2O + H+ + 2 5 Diamino 6 hydroxy 4 5 phosphoribosylamino pyrimidine => Ammonium + 5-Amino-6-(5'-phosphoribosylamino)uracil  (cytosol)
   Genes: G_PA14_11400

Fatty Acid Degradation
1. Fatty acid  CoA ligase  tetradecanoate, EC 6.2.1.-, 6.2.1.3
   ATP + CoA + Tetradecanoate (n-C14:0) => AMP + Diphosphate + Tetradecanoyl-CoA (n-C14:0CoA)  (cytosol)
   Genes: G_PA14_21370 or G_PA14_21340 or G_PA14_31470 or G_PA14_13110

Glycerolipid metabolism
1. D-Glyceraldehyde dehydrogenase, EC 1.2.1.3, 1.2.1.-
   H2O + NAD+ + D-Glyceraldehyde => 2 H+ + NADH + (R)-Glycerate  (cytosol)
   Genes: G_PA14_11810

Purine metabolism
1. Ribosylpyrimidine nucleosidase, EC 3.2.2.1, 3.2.2.8
   H2O + Guanosine => D-Ribose + Guanine  (cytosol)
   Genes: G_PA14_01760

Glutathione metabolism
1. Glutathione peridoxase, EC 1.11.1.9
   Hydrogen peroxide + 2 Reduced glutathione => 2 H2O + Oxidized glutathione  (cytosol)
   Genes: G_PA14_27520 or G_PA14_47550 or G_PA14_53420

Terpenoid backbone biosynthesis
1. Hydroxymethylglutaryl-CoA lyase, EC 4.1.3.4
   Hydroxymethylglutaryl CoA => Acetyl-CoA + Acetoacetate  (cytosol)
   Genes: G_PA14_38490

Fatty acid synthesis
1. B-ketoacyl synthetase (octadecanoate), EC 2.3.1.41, 1.1.1.100, 1.3.1.10, 1.3.1.9, 2.3.1.179, 2.3.1.180, 2.3.1.39, 4.2.1.59
   23 H+ + 16 NADPH + 8 Malonyl-CoA + Acetyl-CoA => 7 H2O + 9 CoA + 16 NADP+ + Octadecanoate (n-C18:0) + 8 CO2  (cytosol)
   Genes: G_PA14_25650 and G_PA14_25690 and G_PA14_25660 and G_PA14_17190

Fructose and mannose metabolism
1. Mannose 1 phosphate guanylyltransferase, EC 2.7.7.13, 5.3.1.8
   H+ + GTP + D-Mannose 1-phosphate => Diphosphate + GDP-D-mannose  (cytosol)
   Genes: G_PA14_18380

NAD Metabolism
1. Nicotinate-mononucleotide adenylyltransferase, EC 6.3.5.1, 6.3.1.5
   ATP + H2O + L-Glutamine + Deamino-NAD+ => L-Glutamate + H+ + NAD+ + AMP + Diphosphate  (cytosol)
   Genes: G_PA14_64980
2. Nicotinamide ribonucleotide phosphohydrolase, EC 3.1.3.-, 3.1.3.5
   H2O + NMN => Phosphate + N Ribosylnicotinamide  (cytosol)
   Genes: G_PA14_17450 or G_PA14_68390

Biomass and maintenance functions
1. Nucleoside-triphosphatase (ATP), EC 3.6.1.15, 3.6.1.3, 3.6.1.5, 3.6.1.8, 3.6.3.1, 3.6.3.10, 3.6.3.11, 3.6.3.12, 3.6.3.14, 3.6.3.15, 3.6.3.16, 3.6.3.17, 3.6.3.18, 3.6.3.19, 3.6.3.2, 3.6.3.20, 3.6.3.21, 3.6.3.22, 3.6.3.23, 3.6.3.24, 3.6.3.25, 3.6.3.26, 3.6.3.27, 3.6.3.28, 3.6.3.29, 3.6.3.3, 3.6.3.30, 3.6.3.31, 3.6.3.32, 3.6.3.33, 3.6.3.34, 3.6.3.35, 3.6.3.36, 3.6.3.37, 3.6.3.38, 3.6.3.39, 3.6.3.4, 3.6.3.40, 3.6.3.41, 3.6.3.42, 3.6.3.43, 3.6.3.44, 3.6.3.46, 3.6.3.47, 3.6.3.48, 3.6.3.49, 3.6.3.5, 3.6.3.50, 3.6.3.51, 3.6.3.52, 3.6.3.53, 3.6.3.54, 3.6.3.6, 3.6.3.7, 3.6.3.8, 3.6.3.9, 3.6.4.1, 3.6.4.10, 3.6.4.11, 3.6.4.12, 3.6.4.13, 3.6.4.2, 3.6.4.3, 3.6.4.4, 3.6.4.5, 3.6.4.6, 3.6.4.7, 3.6.4.8, 3.6.4.9, 3.6.1.-
   ATP + H2O => ADP + Phosphate + H+  (cytosol)
   Genes: G_PA14_65420
2. ATP maintenance requirement, EC 3.6.4.13, 3.6.3.44, 3.6.4.12, 3.6.3.43, 3.6.4.11, 3.6.3.42, 3.6.4.10, 3.6.3.49, 3.6.3.48, 3.6.3.47, 3.6.3.46, 3.6.3.52, 3.6.3.51, 3.6.3.50, 3.6.3.12, 3.6.4.1, 3.6.3.11, 3.6.4.2, 3.6.3.10, 3.6.3.54, 3.6.4.3, 3.6.3.53, 3.6.4.4, 3.6.3.16, 3.6.4.5, 3.6.3.15, 3.6.4.6, 3.6.3.14, 3.6.4.7, 3.6.4.8, 3.6.4.9, 3.6.3.19, 3.6.3.18, 3.6.3.17, 3.6.3.23, 3.6.3.22, 3.6.3.21, 3.6.3.20, 3.6.3.27, 3.6.3.26, 3.6.3.25, 3.6.3.24, 3.6.3.29, 3.6.3.28, 3.6.3.30, 3.6.3.2, 3.6.3.34, 3.6.1.5, 3.6.3.3, 3.6.3.33, 3.6.3.32, 3.6.3.4, 3.6.3.31, 3.6.3.5, 3.6.1.8, 3.6.3.38, 3.6.3.6, 3.6.3.37, 3.6.3.7, 3.6.3.36, 3.6.3.8, 3.6.3.35, 3.6.3.9, 3.6.1.15, 3.6.3.39, 3.6.3.41, 3.6.3.40, 3.6.1.3, 3.6.3.1
   ATP + H2O => ADP + Phosphate + H+  (cytosol)

Nitrite metabolism
1. NTRARz, EC 1.11.1.15
   Reduced thioredoxin + Nitrate => H2O + Oxidized thioredoxin + Nitrite  (cytosol)
   Genes: G_PA14_18690

Amino Acid Metabolism
1. Ornithine transacetylase, EC 2.3.1.35, 2.3.1.1
   L-Glutamate + N2-Acetyl-L-ornithine <=> N-Acetyl-L-glutamate + Ornithine  (cytosol)
   Genes: G_PA14_57210

Gluconeogenesis
1. Pyruvate dehydrogenase (dihydrolipoamide) reversible, EC 2.3.1.12, 2.3.1.168
   CoA + S-Acetyldihydrolipoamide <=> Acetyl-CoA + Dihydrolipoamide  (cytosol)
   Genes: G_PA14_66310

Respiration
1. PPK2r, EC 2.7.4.1
   ATP + Diphosphate => ADP + Inorganic triphosphate  (cytosol)
   Genes: G_PA14_19410 or G_PA14_69230
2. PPKr, EC 2.7.4.1
   ATP + Phosphate => ADP + Diphosphate  (cytosol)
   Genes: G_PA14_69230

Vitamin B6 metabolism
1. Pyridoxine oxidase, EC 1.1.3.12, 1.4.3.5
   O2 + Pyridoxine => Hydrogen peroxide + Pyridoxal  (cytosol)
   Genes: G_PA14_50800

Pyridoxine Metabolism
1. Pyridoxal oxidase, EC 1.4.3.5
   2 Hydrogen peroxide + Pyridoxamine => 2 H2O + Ammonium + 0.5 O2 + Pyridoxal  (cytosol)
   Genes: G_PA14_50800

Nucleotides
1. Sulfate adenylyltransferase, EC 2.7.7.4, 2.7.1.25
   ATP + H+ + Sulfate => Diphosphate + Adenosine 5'-phosphosulfate  (cytosol)
   Genes: G_PA14_57710 and G_PA14_57720

Glycine, serine, alanine, and threonine metabolism
1. THRAi, EC 4.1.2.5
   L-Threonine => Acetaldehyde + Glycine  (cytosol)
   Genes: G_PA14_71440

Transport, ABC system
1. Urea transport via ABC system (periplasm)
   ATP [cytosol] + H2O [cytosol] + Urea [periplasm] => ADP [cytosol] + Phosphate [cytosol] + H+ [cytosol] + Urea [cytosol]
   Genes: G_PA14_64270 and G_PA14_64280 and G_PA14_64290 and G_PA14_64300 and G_PA14_64310

Benzoate degradation
1. 3-oxoadipyl-CoA thiolase, EC 2.3.1.16, 2.3.1.174
   CoA + 3-Oxoadipyl-CoA => Succinyl-CoA + Acetyl-CoA  (cytosol)
   Genes: G_PA14_02790

superoxide radicals degradation
1. Superoxide dismutase, EC 1.15.1.1
   2 H+ + 2 Superoxide anion => O2 + Hydrogen peroxide  (periplasm)
   Genes: G_PA14_56780 or G_PA14_58000

Cofactor biosynthesis: Vitamin B12
1. Precorrin-8X methylmutase, EC 5.4.99.61, 5.4.99.60
   H+ + Precorrin 8 => Hydrogenobyrinate  (cytosol)
   Genes: G_PA14_26500
2. Precorrin 5 <=> Precorrin 6X, EC 2.1.1.152
   H2O + S-Adenosyl-L-methionine + Precorrin 5 => H+ + S-Adenosyl-L-homocysteine + Acetate + Precorrin 6A  (cytosol)

Sulfite metabolism
1. Cyanide sulfurtransferase, EC 2.8.1.1, 2.8.1.2
   Thiosulfate + HCN => H+ + Sulfite + Thiocyanate  (cytosol)
   Genes: G_PA14_07690 or G_PA14_65500 or G_PA14_47500

Alginate biosynthesis
1. GDP mannose 6 dehydrogenase, EC 1.1.1.132
   H2O + 2 NAD+ + GDP-D-mannose => 3 H+ + 2 NADH + GDP D mannuronate  (cytosol)
   Genes: G_PA14_18580

ROS Detoxification
1. Catalase, EC 1.11.1.21, 1.11.1.6
   2 Hydrogen peroxide => 2 H2O + O2  (cytosol)
   Genes: G_PA14_09150 or G_PA14_36810

Inositol Metabolism
1. Methylmalonate-semialdehyde dehydrogenase (malonic semialdehyde), EC 1.2.1.-, 1.2.1.18, 1.2.1.27
   NAD+ + CoA + Malonate semialdehyde => NADH + CO2 + Acetyl-CoA  (cytosol)
   Genes: G_PA14_01600

Vitamin B12 and protoheme metabolism
1. ACBIPGT_2, EC 2.7.1.156, 2.7.7.62
   GTP + Adenosyl-cobinamide phosphate => H+ + Diphosphate + Adenosine-GDP-cobinamide  (cytosol)
   Genes: G_PA14_47680

ubiquinol-9 biosynthesis (prokaryotic)
1. Phenylacrylic acid decarboxylase, EC 4.1.1.98
   H+ + Nonaprenyl-4-hydroxybenzoate <=> CO2 + 2-nonaprenylphenol  (cytosol)
   Genes: G_PA14_69150 and G_PA14_11860

Synthesis and degradation of ketone bodies
1. (R)-3-Hydroxybutanoate:NAD+ oxidoreductase, EC 1.1.1.30
   NAD+ + (R)-3-Hydroxybutanoate <=> H+ + NADH + Acetoacetate  (cytosol)
   Genes: G_PA14_38590

Alternate Carbon, Butanediol Metabolism
1. Acetoin dehydrogenase, EC 1.2.4.1, 2.3.1.12
   NAD+ + CoA + R Acetoin => H+ + NADH + Acetyl-CoA + Acetaldehyde  (cytosol)
   Genes: G_PA14_10260 and G_PA14_10250 and G_PA14_10240 and G_PA14_10270

Glyoxylate and dicarboxylate metabolism
1. Glycolate oxidase, EC 1.1.3.15
   O2 + Glycolate => Hydrogen peroxide + Glyoxylate  (cytosol)
   Genes: G_PA14_70690 and G_PA14_70680 and G_PA14_70670

Cysteine and methionine metabolism
1. N-Formyl-L-methionine amidohydrolase, EC 3.5.1.88
   H2O + N-Formyl-L-methionine <=> Formate + L-Methionine  (cytosol)
   Genes: G_PA14_49870

Selenocompound metabolism
1. ATP:selenide, water phosphotransferase, EC 2.7.9.3
   ATP + H2O + Selenide <=> Phosphate + AMP + Selenophosphate  (cytosol)
   Genes: G_PA14_43280

aminophosphonate metabolism
1. 2 aminoethylphosphonate pyruvate transaminase, EC 2.6.1.37
   Pyruvate + 2-Aminoethylphosphonate => L-Alanine + Phosphonoacetaldehyde  (cytosol)
   Genes: G_PA14_47300
2. Phosphonoacetaldehyde hydrolase, EC 3.11.1.1
   H2O + Phosphonoacetaldehyde => Phosphate + Acetaldehyde  (cytosol)
   Genes: G_PA14_47280

Energy Production and Conversion
1. Acetolactate synthase, EC 2.2.1.6, 1.2.4.1
   4 H+ + Pyruvate + Thiamine diphosphate => CO2 + Hydroxy ethyl Thiamin diphosphate  (cytosol)
   Genes: G_PA14_66290

Transport, periplasmatic
1. THMMPtex
   Thiamin monophosphate [extracellular space] <=> Thiamin monophosphate [cytosol]

Nicotinate and nicotinamide metabolism
1. NMNATr, EC 2.7.7.18
   ATP + H+ + NMN <=> NAD+ + Diphosphate  (cytosol)
   Genes: G_PA14_12020

Cell Envelope Biosynthesis, O antigen Biosynthesis
1. UDP D GlcNAc 4 6 dehydratase
   UDP-N-acetyl-D-glucosamine => H2O + UDP 2 acetamido 2 6 dideoxy D xylo 4 hexulose  (cytosol)
   Genes: G_PA14_23470

Biotin metabolism
1. Biotin acetyl CoA carboxylase ligase, EC 6.2.1.11, 6.3.4.10, 6.3.4.11, 6.3.4.15, 6.3.4.9
   ATP + H+ + Biotin => Diphosphate + Biotinyl 5 AMP  (cytosol)
   Genes: G_PA14_08620

Cell Envelope Biosynthesis, Lipid A Biosynthesis
1. UDP N acetylglucosamine acyltransferase  hydroxydecanoyl, EC 2.3.1.129
   (R)-3-Hydroxydecanoyl-[acyl-carrier protein] + UDP-N-acetyl-D-glucosamine <=> Acyl carrier protein + PA_u3aga  (cytosol)
   Genes: G_PA14_25670 and G_PA14_17210

Aromatic Compounds Degradation, Homogentisate pathway
1. L Phenylalanine tetrahydrobiopterinoxygen oxidoreductase  Tetrahydromonapterin, EC 1.14.16.1, 4.2.1.96
   O2 + L-Phenylalanine + Tetrahydromonapterin => H2O + L-Tyrosine + Dihydromonapterin  (cytosol)
   Genes: G_PA14_52990 and G_PA14_53000

Aromatic Acid Breakdown
1. Aldehyde dehydrogenase  4 hydroxyphenylacetaldehyde  NAD, EC 1.2.1.53
   H2O + NAD+ + 4-Hydroxyphenylacetaldehyde => 2 H+ + NADH + 4-Hydroxyphenylacetate  (cytosol)

Starch and sucrose metabolism
1. 1,4-beta-D-Glucan glucohydrolase, EC 3.2.1.21
   H2O + CELB => 2 D-Glucose  (cytosol)
   Genes: G_PA14_42230

Redox Metabolism
1. Aldehyde dehydrogenase  formaldehyde  NAD, EC 1.2.1.46
   H2O + NAD+ + Formaldehyde => 2 H+ + NADH + Formate  (cytosol)
   Genes: G_PA14_71560

Amino sugar and nucleotide sugar metabolism
1. UDP-N-acetyl-D-glucosamine 4-epimerase, EC 5.1.3.2, 5.1.3.7
   UDP-N-acetyl-D-glucosamine <=> UDP-N-acetyl-D-galactosamine  (cytosol)
   Genes: G_PA14_23470

Vitamins & Cofactor Biosynthesis
1. [acyl-carrier-protein] phosphodiesterase, EC 3.1.4.14
   H2O + Acyl carrier protein => H+ + Pantetheine 4'-phosphate + Apoprotein  (cytosol)
   Genes: G_PA14_56600

Aromatic Compounds Degradation, Toluene Pathway
1. Toluene monooxygenase  pWW0, EC 1.14.13, 1.14.13.
   O2 + H+ + NADH + Toluene => H2O + NAD+ + Benzyl alcohol  (cytosol)
   Genes: pWW0_130 and pWW0_129